Cardiolipin Biosynthesis CL(a-13:0/i-14:0/i-13:0/a-13:0)[rac] (PW398184)

Organism: Homo sapiens
Category: Metabolic

Description:
Cardiolipin (CL) is an important component of the inner mitochondrial membrane where it constitutes about 20% of the total lipid composition. It is essential for the optimal function of numerous enzymes that are involved in mitochondrial energy metabolism (Wikipedia). Cardiolipin biosynthesis occurs mainly in the mitochondria, but there also exists an alternative synthesis route for CDP-diacylglycerol that takes place in the endoplasmic reticulum. This second route may supplement this pathway. All membrane-localized enzymes are coloured dark green in the image. First, dihydroxyacetone phosphate (or glycerone phosphate) from glycolysis is used by the cytosolic enzyme glycerol-3-phosphate dehydrogenase [NAD(+)] to synthesize sn-glycerol 3-phosphate. Second, the mitochondrial outer membrane enzyme glycerol-3-phosphate acyltransferase esterifies an acyl-group to the sn-1 position of sn-glycerol 3-phosphate to form 1-acyl-sn-glycerol 3-phosphate (lysophosphatidic acid or LPA). Third, the enzyme 1-acyl-sn-glycerol-3-phosphate acyltransferase converts LPA into phosphatidic acid (PA or 1,2-diacyl-sn-glycerol 3-phosphate) by esterifying an acyl-group to the sn-2 position of the glycerol backbone. PA is then transferred to the inner mitochondrial membrane to continue cardiolipin synthesis. Fourth, magnesium-dependent phosphatidate cytidylyltransferase catalyzes the conversion of PA into CDP-diacylglycerol. Fifth, CDP-diacylglycerol--glycerol-3-phosphate 3-phosphatidyltransferase synthesizes phosphatidylglycerophosphate (PGP). Sixth, phosphatidylglycerophosphatase and protein-tyrosine phosphatase dephosphorylates PGP to form phosphatidylglycerol (PG). Last, cardiolipin synthase catalyzes the synthesis of cardiolipin by transferring a phosphatidyl group from a second CDP-diacylglycerol to PG. It requires a divalent metal cation cofactor.

Reactions among these elements:
1. Dihydroxyacetone phosphate + NADH => Glycerol 3-phosphate + NAD; enzyme: Glycerol-3-phosphate dehydrogenase [NAD(+)], cytoplasmic (GPD1)
2. Anteisotridecanoyl-CoA + Glycerol 3-phosphate => Coenzyme A + LysoPA(a-13:0/0:0); enzyme: Glycerol-3-phosphate acyltransferase (GPAM)
3. LysoPA(a-13:0/0:0) + Isotetradecanoyl-CoA => PA(a-13:0/i-14:0) + Coenzyme A; enzyme: 1-Acyl-sn-glycerol-3-phosphate acyltransferase epsilon (AGPAT5)
4. Cytidine triphosphate + PA(a-13:0/i-14:0) => Pyrophosphate + CDP-DG(a-13:0/i-14:0); enzyme: Phosphatidate cytidylyltransferase 2 (CDS2)
5. CDP-DG(a-13:0/i-14:0) + Glycerol 3-phosphate => PGP(a-13:0/i-14:0) + Cytidine monophosphate; enzyme: CDP-diacylglycerol--glycerol-3-phosphate 3-phosphatidyltransferase, mitochondrial (PGS1)

Proteins:
Glycerol-3-phosphate dehydrogenase [NAD(+)], cytoplasmic (GPD1, P21695); 1-Acyl-sn-glycerol-3-phosphate acyltransferase epsilon (AGPAT5, Q9NUQ2); Phosphatidate cytidylyltransferase 2 (CDS2, O95674); CDP-diacylglycerol--glycerol-3-phosphate 3-phosphatidyltransferase, mitochondrial (PGS1, Q32NB8); Phosphatidylglycerophosphatase and protein-tyrosine phosphatase 1 (PTPMT1, Q8WUK0); Cardiolipin synthase (CRLS1, Q9UJA2); Glycerol-3-phosphate acyltransferase

Genes in the diagram:
GPAM

Metabolites:
Anteisotridecanoyl-CoA; CDP-DG(a-13:0/i-14:0); CDP-DG(i-13:0/a-13:0); Coenzyme A; Cytidine monophosphate; Cytidine triphosphate; Dihydroxyacetone phosphate; Glycerol 3-phosphate; Hydrogen Ion; Isotetradecanoyl-CoA; LysoPA(a-13:0/0:0); NAD; NADH; PA(a-13:0/i-14:0); PG(16:0/16:0); PGP(a-13:0/i-14:0); Phosphate; Pyrophosphate; Water

References:
PMID 16678169, PMID 21173190, PMID 22409430, PMID 16460752